AGORA2 Coprococcus eutactus ATCC 27759: Folate metabolism
Organism: Coprococcus eutactus ATCC 27759
28 reactions and 23 genes.

1. 4-amino-4-deoxychorismate synthase (ADCS), EC 2.6.1.85
   chorismate + L-glutamine -> 4-amino-4-deoxychorismate + L-glutamate  (cytosol)
   Genes: 411474.6.694_21.peg or 411474.6.695_22.peg

2. 4-aminobenzoate synthase (ADCL), EC 4.1.3.38
   4-amino-4-deoxychorismate -> 4-Aminobenzoate + proton + Pyruvate  (cytosol)
   Genes: 411474.6.696.peg

3. dihydropteroate synthase (DHPS), EC 2.5.1.15
   2-Amino-4-hydroxy-6-hydroxymethyl-7,8-dihydropteridine + 4-Aminobenzoate -> Dihydropteroate + Water  (cytosol)
   Genes: 411474.6.peg.284

4. dihydrofolate synthase (DHFS), EC 6.3.2.12
   ATP + Dihydropteroate + L-glutamate -> ADP + 7,8-Dihydrofolate + proton + hydrogenphosphate  (cytosol)
   Genes: 411474.6.104_11_19.peg or 411474.6.286_11_19.peg

5. dihydrofolate reductase (DHFOR2), EC 1.5.1.3
   7,8-Dihydrofolate + Nicotinamide adenine dinucleotide phosphate <-> Folate + Nicotinamide adenine dinucleotide phosphate - reduced  (cytosol)
   Genes: 411474.6.peg.2043

6. Dihydrofolate Reductase (DHFR), EC 1.5.1.3
   7,8-Dihydrofolate + proton + Nicotinamide adenine dinucleotide phosphate - reduced <-> Nicotinamide adenine dinucleotide phosphate + 5,6,7,8-Tetrahydrofolate  (cytosol)
   Genes: 411474.6.2043_12.peg

7. Folylpolyglutamate Synthetase (FPGS), EC 6.3.2.17
   ATP + 4 L-glutamate + 5,6,7,8-Tetrahydrofolate -> pentaglutamyl folate (THF) + ADP + 3 Water + proton + hydrogenphosphate  (cytosol)
   Genes: 411474.6.peg.104 or 411474.6.peg.286

8. TetrahydrofolateL-glutamate gamma-ligase (ADP-forming) (FPGS_tm), EC 6.3.2.17
   ATP + L-glutamate + 5,6,7,8-Tetrahydrofolate -> ADP + proton + hydrogenphosphate + Tetrahydrofolyl-[Glu](2)  (cytosol)
   Genes: 411474.6.104_11_19.peg or 411474.6.286_11_19.peg

9. Formate-Tetrahydrofolate Ligase (FTHFL), EC 6.3.2.17
   ATP + Formate + 5,6,7,8-Tetrahydrofolate -> 10-Formyltetrahydrofolate + ADP + hydrogenphosphate  (cytosol)
   Genes: 411474.6.peg.1205

10. Folylpolyglutamate Synthetase (10Fthf) (FPGS7), EC 6.3.2.17
   10-Formyltetrahydrofolate + ATP + 4 L-glutamate -> 10-formyltetrahydrofolate-[Glu](5) + ADP + 3 Water + proton + hydrogenphosphate  (cytosol)
   Genes: 411474.6.peg.104 or 411474.6.peg.286

11. Methenyltetrahydrofolate Cyclohydrolase (MTHFC), EC 3.5.4.9
   Water + 5,10-Methenyltetrahydrofolate <-> 10-Formyltetrahydrofolate + proton  (cytosol)
   Genes: 411474.6.peg.1204 and 411474.6.peg.1205

12. dihydropteroate synthase (DHPS2), EC 2.5.1.15
   4-Aminobenzoate + 6-hydroxymethyl-dihydropterin pyrophosphate -> Dihydropteroate + Diphosphate  (cytosol)
   Genes: 411474.6.peg.284

13. dihydropteroate synthase (FOLD3), EC 2.5.1.15
   2-Amino-4-hydroxy-6-hydroxymethyl-7,8-dihydropteridine diphosphate + 4-Aminobenzoate -> Dihydropteroate + Diphosphate  (cytosol)
   Genes: 411474.6.284.peg

14. alkaline phosphatase (Dihydroneopterin) (AKP1), EC 3.1.3.1
   7,8-dihydroneopterin 3-triphosphate(4-) + 3 Water -> Dihydroneopterin + 2 proton + 3 hydrogenphosphate  (cytosol)
   Genes: 411474.6.peg.1797 or 411474.6.peg.285 or 411474.6.peg.531

15. dihydroneopterin aldolase (DHNPA), EC 4.1.2.25
   Dihydroneopterin -> 2-Amino-4-hydroxy-6-hydroxymethyl-7,8-dihydropteridine + glycolaldehyde  (cytosol)
   Genes: 411474.6.283_7.peg

16. 2-amino-4-hydroxy-6-hydroxymethyldihydropteridine diphosphokinase (HPPK), EC 2.7.6.3
   2-Amino-4-hydroxy-6-hydroxymethyl-7,8-dihydropteridine + ATP -> 2-Amino-4-hydroxy-6-hydroxymethyl-7,8-dihydropteridine diphosphate + AMP + proton  (cytosol)
   Genes: 411474.6.283_7.peg

17. dihydroneopterin aldolase (DHNPA2), EC 4.1.2.25
   Dihydroneopterin -> 6-hydroxymethyl dihydropterin + glycolaldehyde  (cytosol)
   Genes: 411474.6.peg.283

18. 6-hydroxymethyl-dihydropterin pyrophosphokinase (HPPK2), EC 2.7.6.3
   6-hydroxymethyl dihydropterin + ATP -> 6-hydroxymethyl-dihydropterin pyrophosphate + AMP + proton  (cytosol)
   Genes: 411474.6.peg.283

19. Meso-diaminopimelate D-dehydrogenase (DAPMDH), EC 1.4.1.16
   meso-2,6-Diaminoheptanedioate + Water + Nicotinamide adenine dinucleotide phosphate <-> proton + L-2-Amino-6-oxopimelate + Nicotinamide adenine dinucleotide phosphate - reduced + Ammonium  (cytosol)
   Genes: 411474.6.1875.peg

20. Dihydroneopterin triphosphate pyrophosphatase (DNTPPA), EC 3.6.1.-
   7,8-dihydroneopterin 3-triphosphate(4-) + Water -> Dihydroneopterin monophosphate + proton + Diphosphate  (cytosol)

21. Dihydroneopterin monophosphate dephosphorylase (DNMPPA), EC 3.6.1.-
   Dihydroneopterin monophosphate + Water -> Dihydroneopterin + hydrogenphosphate  (cytosol)

22. 5-Formethyltetrahydrofolate Cyclo-Ligase (FTHFCL), EC 6.3.3.2
   5-formyltetrahydrofolate(2-) + ATP -> ADP + 5,10-Methenyltetrahydrofolate + hydrogenphosphate  (cytosol)
   Genes: 411474.6.peg.1146

23. Methylenetetrahydrofolate Dehydrogenase (NADP) (MTHFD), EC 1.5.1.5
   5,10-Methylenetetrahydrofolate + Nicotinamide adenine dinucleotide phosphate <-> 5,10-Methenyltetrahydrofolate + Nicotinamide adenine dinucleotide phosphate - reduced  (cytosol)
   Genes: 411474.6.peg.1204

24. methylenetetrahydrofolate reductase NADPH2 (METFR), EC 1.5.1.20
   5-Methyltetrahydrofolate + Nicotinamide adenine dinucleotide phosphate <-> 2 proton + 5,10-Methylenetetrahydrofolate + Nicotinamide adenine dinucleotide phosphate - reduced  (cytosol)
   Genes: 411474.6.peg.1718 or 411474.6.peg.783

25. GTP 7, 8-8, 9-Dihydrolase (r0120), EC 3.5.4.16
   GTP + Water -> Formamidopyrimidine nucleoside triphosphate  (cytosol)
   Genes: 411474.6.peg.497

26. Formamidopyrimidine Nucleoside Triphosphate 7, 8-8, 9-Dihydrolase (r0775), EC 3.5.4.16
   Formamidopyrimidine nucleoside triphosphate + Water -> 2,5-Diaminopyrimidine nucleoside triphosphate + Formate + proton  (cytosol)
   Genes: 411474.6.peg.497

27. GTP 7, 8-8, 9-Dihydrolase (r0777), EC 3.5.4.16
   2,5-Diaminopyrimidine nucleoside triphosphate -> 2,5-Diamino-6-(5-triphosphoryl-3,4-trihydroxy-2-oxopentyl)- amino-4-oxopyrimidine  (cytosol)
   Genes: 411474.6.peg.497

28. 2-Amino-4-Hydroxy-6- (Erythro-1, 2, 3-Trihydroxypropyl) Dihydropteridine Triphosphate 7, 8-8, 9-Dihydrolase (r0708), EC 3.5.4.16
   7,8-dihydroneopterin 3-triphosphate(4-) + Water -> 2,5-Diamino-6-(5-triphosphoryl-3,4-trihydroxy-2-oxopentyl)- amino-4-oxopyrimidine  (cytosol)
   Genes: 411474.6.peg.497

Genes: 411474.6.696.peg, 411474.6.694_21.peg, 411474.6.695_22.peg, 411474.6.peg.1797, 411474.6.peg.285, 411474.6.peg.531, 411474.6.1875.peg, 411474.6.peg.2043, 411474.6.2043_12.peg, 411474.6.104_11_19.peg, 411474.6.286_11_19.peg, 411474.6.283_7.peg, 411474.6.peg.283, 411474.6.peg.284, 411474.6.284.peg, 411474.6.peg.104, 411474.6.peg.286, 411474.6.peg.1146, 411474.6.peg.1205, 411474.6.peg.1718, 411474.6.peg.783, 411474.6.peg.1204, 411474.6.peg.497